One subsystem of S1SBMLmodel (MolecularBioinformatics/NAD-GSMM), a genome-scale metabolic model of Homo sapiens: 6 reactions and 9 genes.

reaction | equation | compartment | EC | gene rule | PMID
ALCD2yf Ethanol + NADP+ --> Acetaldehyde + NADPH + H+ | Ethanol + NADP → Acetaldehyde + H + NADPH | unknownCompartment1 | 1.1.1.2 | AKR1A1 | -
ACALDtm Acetaldehyde diffusion into mitochondrion | Acetaldehyde [unknownCompartment2] ⇌ Acetaldehyde [unknownCompartment1] | several | - | COBRAProtein231 | -
ALDD2x Acetaldehyde + NAD+ + H2O --> Acetate + NADH + H+ | Acetaldehyde + H2O + NAD → Acetate + 2 H + NADH | unknownCompartment1 | 1.2.1.3 | ALDH7A1 or ALDH9A1 | -
ALCD2if Ethanol + NAD+ --> Acetaldehyde + NADH + H+ | Ethanol + NAD → Acetaldehyde + H + NADH | unknownCompartment1 | 1.1.1.1 | ADH1C and ADH5 | -
ALDD2xm Acetaldehyde + NAD+ + H2O --> Acetate + NADH + H+ | Acetaldehyde + H2O + NAD → Acetate + 2 H + NADH | unknownCompartment2 | 1.2.1.3 | ALDH1B1 or ALDH3A2 or ALDH7A1 or ALDH9A1 | -
ACSm ATP + Acetate + CoA --> AMP + Diphosphate + Acetyl-CoA | Acetate + ATP + CoA → Acetyl-CoA + AMP + Diphosphate | unknownCompartment2 | 6.2.1.1 | ACSS1 | -

Genes: AKR1A1, ADH1C, ADH5, COBRAProtein231, ALDH1B1, ALDH3A2, ALDH7A1, ALDH9A1, ACSS1

Subsystem: Alcohol metabolism